Riboflavin metabolism in an organism or community that the file does not name
Subsystem of SRR9219923.asm1 (Gibbons-Lab/2021_microbiome_course_data), a genome-scale metabolic model of an organism or community that the file does not name. It holds 3 reactions and 4 genes.
The model file names no subsystems; reactions are grouped by the subsystem or pathway that their identifiers have in BiGG, VMH, KEGG or MetaCyc, so a group may be only a fragment of its pathway.

1. Acid phosphatase (FMN) (ACP1_FMN), EC 3.1.3.102, 3.1.3.2
   FMN C17H19N4O9P + H2O → Phosphate + Riboflavin C17H20N4O6  (cytosol)
   Genes: k141_295_20 or k141_353_11

2. GTP cyclohydrolase II (GTPCII)
   GTP + 3 H2O → 2 5 Diamino 6 hydroxy 4 5 phosphoribosylamino pyrimidine + Formate + 2 H+ + Diphosphate  (cytosol)
   Genes: k141_321_84

3. Diaminohydroxyphosphoribosylaminopyrimidine deaminase (DHPPDA)
   2 5 Diamino 6 hydroxy 4 5 phosphoribosylamino pyrimidine + H2O + H+ → 5-Amino-6-(5'-phosphoribosylamino)uracil + Ammonium  (cytosol)
   Genes: k141_321_82